Glycerophospholipid metabolism in Blautia producta DSM 2950 (part 2 of 2)
Subsystem of AGORA 1.03 Blautia producta DSM 2950, a genome-scale metabolic model of Blautia producta DSM 2950. It holds 162 reactions and 32 genes.

85. anteisopentadecanoyl-phosphatidylserine decarboxylase
   proton + Phosphatidylserine (12-methyl-tetradecanoyl, anteiso-C15) -> carbon dioxide + Phosphatidylethanolamine (12-methyl-tetradecanoyl, anteiso-C15)  (cytosol)
   Genes: g.29565.CDS.3871

86. anteisoheptadecanoyl-glycerol-3-phosphate O-acyltransferase
   fa12coa,Anteiso-C17:0 CoA Anteisoheptadecanoyl-CoA + Glycerol 3-phosphate -> 1-anteisoheptadecanoyl-sn-glycerol 3-phosphate (14-methyl-hexadecanoyl, anteiso-C17) + Coenzyme A  (cytosol)
   Genes: g.29565.CDS.3582 and g.29565.CDS.3635

87. anteisoheptadecanoyl-1-acylglycerol-3-phosphate O-acyltransferase
   1-anteisoheptadecanoyl-sn-glycerol 3-phosphate (14-methyl-hexadecanoyl, anteiso-C17) + fa12coa,Anteiso-C17:0 CoA Anteisoheptadecanoyl-CoA -> Coenzyme A + 1,2-dianteisoheptadecanoyl-sn-glycerol 3-phosphate (14-methyl-hexadecanoyl, anteiso-C17)  (cytosol)
   Genes: g.29565.CDS.1735 or g.29565.CDS.168

88. anteisoheptadecanoyl-phosphatidate cytidylyltransferase
   CTP + proton + 1,2-dianteisoheptadecanoyl-sn-glycerol 3-phosphate (14-methyl-hexadecanoyl, anteiso-C17) -> CDP-1,2-dianteisoheptadecanoylglycerol (14-methyl-hexadecanoyl, anteiso-C17) + Diphosphate  (cytosol)
   Genes: g.29565.CDS.4485

89. anteisoheptadecanoyl-CDPdiacylglycerolsn-glycerol-3-phosphate 3-phosphatidyltransferase
   CDP-1,2-dianteisoheptadecanoylglycerol (14-methyl-hexadecanoyl, anteiso-C17) + Glycerol 3-phosphate -> CMP + proton + Phosphatidylglycerophosphate (14-methyl-hexadecanoyl, anteiso-C17)  (cytosol)
   Genes: g.29565.CDS.2158 or g.29565.CDS.2057 or g.29565.CDS.2554

90. anteisoheptadecanoyl-Phosphatidylglycerophosphate phosphohydrolase
   Water + Phosphatidylglycerophosphate (14-methyl-hexadecanoyl, anteiso-C17) -> Phosphatidylglycerol (14-methyl-hexadecanoyl, anteiso-C17) + hydrogenphosphate  (cytosol)

91. anteisoheptadecanoyl-CDPdiacylglycerol-serine O-phosphatidyltransferase
   CDP-1,2-dianteisoheptadecanoylglycerol (14-methyl-hexadecanoyl, anteiso-C17) + L-serine -> CMP + proton + Phosphatidylserine (14-methyl-hexadecanoyl, anteiso-C17)  (cytosol)
   Genes: g.29565.CDS.3954

92. anteisoheptadecanoyl-phosphatidylserine decarboxylase
   proton + Phosphatidylserine (14-methyl-hexadecanoyl, anteiso-C17) -> carbon dioxide + Phosphatidylethanolamine (14-methyl-hexadecanoyl, anteiso-C17)  (cytosol)
   Genes: g.29565.CDS.3871

93. anteisoheptadecanoyl-phosphatidic acid phosphatase
   Water + 1,2-dianteisoheptadecanoyl-sn-glycerol 3-phosphate (14-methyl-hexadecanoyl, anteiso-C17) -> 1,2-Dianteisoheptadecanoyl-sn-glycerol + hydrogenphosphate  (cytosol)

94. anteisoheptadecanoyl-UDP-glucosyltransferase (monoglucosyl)
   1,2-Dianteisoheptadecanoyl-sn-glycerol + UDPglucose <-> proton + Monoglucosyl-1,2 dianteisoheptadecanoylglycerol + UDP  (cytosol)

95. anteisoheptadecanoyl-UDP-glucosyltransferase (diglucosyl)
   Monoglucosyl-1,2 dianteisoheptadecanoylglycerol + UDPglucose <-> Diglucosyl-1,2 dianteisoheptadecanoylglycerol + proton + UDP  (cytosol)

96. isotetradecanoyl-glycerol-3-phosphate O-acyltransferase
   Glycerol 3-phosphate + proton + fa1coa,Iso-C14:0 CoA Isotetradecanoyl-CoA -> 1-isotetradecanoyl-sn-glycerol 3-phosphate (12-methyl-tridecanoyl, iso-C14) + Coenzyme A  (cytosol)
   Genes: g.29565.CDS.3582 and g.29565.CDS.3635

97. isotetradecanoyl-1-acylglycerol-3-phosphate O-acyltransferase
   1-isotetradecanoyl-sn-glycerol 3-phosphate (12-methyl-tridecanoyl, iso-C14) + fa1coa,Iso-C14:0 CoA Isotetradecanoyl-CoA -> Coenzyme A + proton + 1,2-diisotetradecanoyl-sn-glycerol 3-phosphate (12-methyl-tridecanoyl, iso-C14)  (cytosol)
   Genes: g.29565.CDS.1735 or g.29565.CDS.168

98. isotetradecanoyl-phosphatidate cytidylyltransferase
   CTP + proton + 1,2-diisotetradecanoyl-sn-glycerol 3-phosphate (12-methyl-tridecanoyl, iso-C14) -> CDP-1,2-diisotetradecanoylglycerol (12-methyl-tridecanoyl, iso-C14) + Diphosphate  (cytosol)
   Genes: g.29565.CDS.4485

99. isotetradecanoyl-CDPdiacylglycerolsn-glycerol-3-phosphate 3-phosphatidyltransferase
   CDP-1,2-diisotetradecanoylglycerol (12-methyl-tridecanoyl, iso-C14) + Glycerol 3-phosphate -> CMP + proton + Phosphatidylglycerophosphate (12-methyltridecanoyl, iso-C14)  (cytosol)
   Genes: g.29565.CDS.2158 or g.29565.CDS.2057 or g.29565.CDS.2554

100. isotetradecanoyl-CDPdiacylglycerol-serine O-phosphatidyltransferase
   CDP-1,2-diisotetradecanoylglycerol (12-methyl-tridecanoyl, iso-C14) + L-serine -> CMP + proton + Phosphatidylserine (12-methyl-tridecanoyl, iso-C14)  (cytosol)
   Genes: g.29565.CDS.3954

101. isotetradecanoyl-phosphatidylserine decarboxylase
   proton + Phosphatidylserine (12-methyl-tridecanoyl, iso-C14) -> carbon dioxide + Phosphatidylethanolamine (12-methyl-tridecanoyl, iso-C14)  (cytosol)
   Genes: g.29565.CDS.3871

102. isopentadecanoyl-glycerol-3-phosphate O-acyltransferase
   Glycerol 3-phosphate + proton + fa3coa,Iso-C15:0 CoA Isopentadecanoyl-CoA -> 1-isopentadecanoyl-sn-glycerol 3-phosphate (13-methyl-tetradecanoyl, iso-C15) + Coenzyme A  (cytosol)
   Genes: g.29565.CDS.3582 and g.29565.CDS.3635

103. isopentadecanoyl-1-acylglycerol-3-phosphate O-acyltransferase
   1-isopentadecanoyl-sn-glycerol 3-phosphate (13-methyl-tetradecanoyl, iso-C15) + fa3coa,Iso-C15:0 CoA Isopentadecanoyl-CoA -> Coenzyme A + proton + 1,2-diisopentadecanoyl-sn-glycerol 3-phosphate (13-methyl-tetradecanoyl, iso-C15)  (cytosol)
   Genes: g.29565.CDS.1735 or g.29565.CDS.168

104. isopentadecanoyl-phosphatidate cytidylyltransferase
   CTP + proton + 1,2-diisopentadecanoyl-sn-glycerol 3-phosphate (13-methyl-tetradecanoyl, iso-C15) -> CDP-1,2-diisopentadecanoylglycerol (13-methyl-tetradecanoyl, iso-C15) + Diphosphate  (cytosol)
   Genes: g.29565.CDS.4485

105. isopentadecanoyl-CDPdiacylglycerolsn-glycerol-3-phosphate 3-phosphatidyltransferase
   CDP-1,2-diisopentadecanoylglycerol (13-methyl-tetradecanoyl, iso-C15) + Glycerol 3-phosphate -> CMP + proton + Phosphatidylglycerophosphate (13-methyltetradecanoyl, iso-C15)  (cytosol)
   Genes: g.29565.CDS.2158 or g.29565.CDS.2057 or g.29565.CDS.2554

106. isopentadecanoyl-CDPdiacylglycerol-serine O-phosphatidyltransferase
   CDP-1,2-diisopentadecanoylglycerol (13-methyl-tetradecanoyl, iso-C15) + L-serine -> CMP + proton + Phosphatidylserine (13-methyl-tetradecanoyl, iso-C15)  (cytosol)
   Genes: g.29565.CDS.3954

107. isopentadecanoyl-phosphatidylserine decarboxylase
   proton + Phosphatidylserine (13-methyl-tetradecanoyl, iso-C15) -> carbon dioxide + Phosphatidylethanolamine (13-methyl-tetradecanoyl, iso-C15)  (cytosol)
   Genes: g.29565.CDS.3871

108. isohexadecanoyl-glycerol-3-phosphate O-acyltransferase
   Glycerol 3-phosphate + proton + fa6coa,Iso-C16:0 CoA Isohexadecanoyl-CoA -> 1-isohexadecanoyl-sn-glycerol 3-phosphate (14-methyl-pentadecanoyl, iso-C16) + Coenzyme A  (cytosol)
   Genes: g.29565.CDS.3582 and g.29565.CDS.3635

109. isohexadecanoyl-1-acylglycerol-3-phosphate O-acyltransferase
   1-isohexadecanoyl-sn-glycerol 3-phosphate (14-methyl-pentadecanoyl, iso-C16) + fa6coa,Iso-C16:0 CoA Isohexadecanoyl-CoA -> Coenzyme A + proton + 1,2-diisohexadecanoyl-sn-glycerol 3-phosphate (14-methyl-pentadecanoyl, iso-C16)  (cytosol)
   Genes: g.29565.CDS.1735 or g.29565.CDS.168

110. isohexadecanoyl-phosphatidate cytidylyltransferase
   CTP + proton + 1,2-diisohexadecanoyl-sn-glycerol 3-phosphate (14-methyl-pentadecanoyl, iso-C16) -> CDP-1,2-diisohexadecanoylglycerol (14-methyl-pentadecanoyl, iso-C16) + Diphosphate  (cytosol)
   Genes: g.29565.CDS.4485

111. isohexadecanoyl-CDPdiacylglycerolsn-glycerol-3-phosphate 3-phosphatidyltransferase
   CDP-1,2-diisohexadecanoylglycerol (14-methyl-pentadecanoyl, iso-C16) + Glycerol 3-phosphate -> CMP + proton + Phosphatidylglycerophosphate (14-methylpentadecanoyl, iso-C16)  (cytosol)
   Genes: g.29565.CDS.2158 or g.29565.CDS.2057 or g.29565.CDS.2554

112. isohexadecanoyl-CDPdiacylglycerol-serine O-phosphatidyltransferase
   CDP-1,2-diisohexadecanoylglycerol (14-methyl-pentadecanoyl, iso-C16) + L-serine -> CMP + proton + Phosphatidylserine (14-methyl-pentadecanoyl, iso-C16)  (cytosol)
   Genes: g.29565.CDS.3954

113. isohexadecanoyl-phosphatidylserine decarboxylase
   proton + Phosphatidylserine (14-methyl-pentadecanoyl, iso-C16) -> carbon dioxide + Phosphatidylethanolamine (14-methyl-pentadecanoyl, iso-C16)  (cytosol)
   Genes: g.29565.CDS.3871

114. isoheptadecanoyl-glycerol-3-phosphate O-acyltransferase
   Glycerol 3-phosphate + fa11coa, Iso-C17:0 CoA Isoheptadecanoyl-CoA -> 1-isoheptadecanoyl-sn-glycerol 3-phosphate (15-methyl-hexadecanoyl, iso-C17) + Coenzyme A  (cytosol)
   Genes: g.29565.CDS.3582 and g.29565.CDS.3635

115. isoheptadecanoyl-1-acylglycerol-3-phosphate O-acyltransferase
   1-isoheptadecanoyl-sn-glycerol 3-phosphate (15-methyl-hexadecanoyl, iso-C17) + fa11coa, Iso-C17:0 CoA Isoheptadecanoyl-CoA -> Coenzyme A + 1,2-diisoheptadecanoyl-sn-glycerol 3-phosphate (15-methyl-hexadecanoyl, iso-C17)  (cytosol)
   Genes: g.29565.CDS.1735 or g.29565.CDS.168

116. isoheptadecanoyl-phosphatidate cytidylyltransferase
   CTP + proton + 1,2-diisoheptadecanoyl-sn-glycerol 3-phosphate (15-methyl-hexadecanoyl, iso-C17) -> CDP-1,2-diisoheptadecanoylglycerol (15-methyl-hexadecanoyl, iso-C17) + Diphosphate  (cytosol)
   Genes: g.29565.CDS.4485

117. isoheptadecanoyl-CDPdiacylglycerolsn-glycerol-3-phosphate 3-phosphatidyltransferase
   CDP-1,2-diisoheptadecanoylglycerol (15-methyl-hexadecanoyl, iso-C17) + Glycerol 3-phosphate -> CMP + proton + Phosphatidylglycerophosphate (15-methyl-hexadecanoyl, iso-C17)  (cytosol)
   Genes: g.29565.CDS.2158 or g.29565.CDS.2057 or g.29565.CDS.2554

118. isoheptadecanoyl-Phosphatidylglycerophosphate phosphohydrolase
   Water + Phosphatidylglycerophosphate (15-methyl-hexadecanoyl, iso-C17) -> Phosphatidylglycerol (15-methyl-hexadecanoyl, iso-C17) + hydrogenphosphate  (cytosol)

119. isoheptadecanoyl-CDPdiacylglycerol-serine O-phosphatidyltransferase
   CDP-1,2-diisoheptadecanoylglycerol (15-methyl-hexadecanoyl, iso-C17) + L-serine -> CMP + proton + Phosphatidylserine (15-methyl-hexadecanoyl, iso-C17)  (cytosol)
   Genes: g.29565.CDS.3954

120. isoheptadecanoyl-phosphatidylserine decarboxylase
   proton + Phosphatidylserine (15-methyl-hexadecanoyl, iso-C17) -> carbon dioxide + Phosphatidylethanolamine (15-methyl-hexadecanoyl, iso-C17)  (cytosol)
   Genes: g.29565.CDS.3871

121. isoheptadecanoyl-phosphatidic acid phosphatase
   Water + 1,2-diisoheptadecanoyl-sn-glycerol 3-phosphate (15-methyl-hexadecanoyl, iso-C17) -> 1,2-Diisoheptadecanoyl-sn-glycerol + hydrogenphosphate  (cytosol)

122. glycerol-3-phosphate cytidylyltransferase, EC 2.7.7.39
   CTP + Glycerol 3-phosphate + proton -> CDPglycerol + Diphosphate  (cytosol)

123. Phosphatidylserine syntase (n-C18:0), EC 2.7.8.8
   CDP-1,2-dioctadecanoylglycerol + L-serine -> CMP + proton + phosphatidylserine (dioctadecanoyl, n-C18:0)  (cytosol)
   Genes: g.29565.CDS.3954

124. Phosphatidylserine decarboxylase (n-C18:0), EC 4.1.1.65
   proton + phosphatidylserine (dioctadecanoyl, n-C18:0) -> carbon dioxide + phosphatidylethanolamine (dioctadecanoyl, n-C18:0)  (cytosol)
   Genes: g.29565.CDS.3871

125. Glycerophosphodiester Phosphodiesterase (Glycerophosphocholine), EC 3.1.4.2, 3.1.4.46
   sn-Glycero-3-phosphocholine + Water -> Choline + Glycerol 3-phosphate + proton  (cytosol)
   Genes: g.29565.CDS.3797 or g.29565.CDS.4372 or g.29565.CDS.3440 or g.29565.CDS.814

126. Lysophospholipase L1 (2-acylglycerophosphoethanolamine, n-C12:0)
   1-Acyl-sn-glycero-3-phosphoethanolamine (n-C12:0) + Water -> laurate + sn-Glycero-3-phosphoethanolamine + proton  (cytosol)
   Genes: g.29565.CDS.298 or g.29565.CDS.579

127. Glycerophosphodiester phosphodiesterase (Glycerophosphoethanolamine), EC 3.1.4.2, 3.1.4.46
   sn-Glycero-3-phosphoethanolamine + Water -> Ethanolamine + Glycerol 3-phosphate + proton  (cytosol)
   Genes: g.29565.CDS.3797 or g.29565.CDS.4372 or g.29565.CDS.3440 or g.29565.CDS.814

128. Lysophospholipase L1 (2-acylglycerophosphoethanolamine, n-C14:0)
   1-Acyl-sn-glycero-3-phosphoethanolamine (n-C14:0) + Water -> sn-Glycero-3-phosphoethanolamine + proton + tetradecanoate (n-C14:0)  (cytosol)
   Genes: g.29565.CDS.298 or g.29565.CDS.579

129. Lysophospholipase L1 (2-acylglycerophosphoethanolamine, n-C14:1)
   1-Acyl-sn-glycero-3-phosphoethanolamine (n-C14:1) + Water -> sn-Glycero-3-phosphoethanolamine + proton + tetradecenoate (n-C14:1)  (cytosol)
   Genes: g.29565.CDS.298 or g.29565.CDS.579

130. Lysophospholipase L1 (2-acylglycerophosphoethanolamine, n-C16:0)
   1-Acyl-sn-glycero-3-phosphoethanolamine (n-C16:0) + Water -> sn-Glycero-3-phosphoethanolamine + proton + Hexadecanoate (n-C16:0)  (cytosol)
   Genes: g.29565.CDS.298 or g.29565.CDS.579

131. Lysophospholipase L1 (2-acylglycerophosphoethanolamine, n-C16:1)
   1-Acyl-sn-glycero-3-phosphoethanolamine (n-C16:1) + Water -> sn-Glycero-3-phosphoethanolamine + proton + Hexadecenoate (n-C16:1)  (cytosol)
   Genes: g.29565.CDS.298 or g.29565.CDS.579

132. Lysophospholipase L1 (2-acylglycerophosphoethanolamine, n-C18:0)
   1-Acyl-sn-glycero-3-phosphoethanolamine (n-C18:0) + Water -> sn-Glycero-3-phosphoethanolamine + proton + octadecanoate (n-C18:0)  (cytosol)
   Genes: g.29565.CDS.298 or g.29565.CDS.579

133. Lysophospholipase L1 (2-acylglycerophosphoethanolamine, n-C18:1)
   1-Acyl-sn-glycero-3-phosphoethanolamine (n-C18:1) + Water -> sn-Glycero-3-phosphoethanolamine + proton + octadecenoate (n-C18:1)  (cytosol)
   Genes: g.29565.CDS.298 or g.29565.CDS.579

134. Lysophospholipase L1 (2-acylglycerophosphoglycerol, n-C12:0)
   1-Acyl-sn-glycero-3-phosphoglycerol (n-C12:0) + Water -> laurate + Glycerophosphoglycerol + proton  (cytosol)
   Genes: g.29565.CDS.298 or g.29565.CDS.579

135. Glycerophosphodiester phosphodiesterase (Glycerophosphoglycerol), EC 3.1.4.46
   Glycerophosphoglycerol + Water -> Glycerol 3-phosphate + Glycerol + proton  (cytosol)
   Genes: g.29565.CDS.3797 or g.29565.CDS.4372 or g.29565.CDS.3440 or g.29565.CDS.814

136. Lysophospholipase L1 (2-acylglycerophosphoglycerol, n-C14:0)
   1-Acyl-sn-glycero-3-phosphoglycerol (n-C14:0) + Water -> Glycerophosphoglycerol + proton + tetradecanoate (n-C14:0)  (cytosol)
   Genes: g.29565.CDS.298 or g.29565.CDS.579

137. Lysophospholipase L1 (2-acylglycerophosphoglycerol, n-C14:1)
   1-Acyl-sn-glycero-3-phosphoglycerol (n-C14:1) + Water -> Glycerophosphoglycerol + proton + tetradecenoate (n-C14:1)  (cytosol)
   Genes: g.29565.CDS.298 or g.29565.CDS.579

138. Lysophospholipase L1 (2-acylglycerophosphoglycerol, n-C16:0)
   1-Acyl-sn-glycero-3-phosphoglycerol (n-C16:0) + Water -> Glycerophosphoglycerol + proton + Hexadecanoate (n-C16:0)  (cytosol)
   Genes: g.29565.CDS.298 or g.29565.CDS.579

139. Lysophospholipase L1 (2-acylglycerophosphoglycerol, n-C16:1)
   1-Acyl-sn-glycero-3-phosphoglycerol (n-C16:1) + Water -> Glycerophosphoglycerol + proton + Hexadecenoate (n-C16:1)  (cytosol)
   Genes: g.29565.CDS.298 or g.29565.CDS.579

140. Lysophospholipase L1 (2-acylglycerophosphoglycerol, n-C18:0)
   1-Acyl-sn-glycero-3-phosphoglycerol (n-C18:0) + Water -> Glycerophosphoglycerol + proton + octadecanoate (n-C18:0)  (cytosol)
   Genes: g.29565.CDS.298 or g.29565.CDS.579

141. Lysophospholipase L1 (2-acylglycerophosphoglycerol, n-C18:1)
   1-Acyl-sn-glycero-3-phosphoglycerol (n-C18:1) + Water -> Glycerophosphoglycerol + proton + octadecenoate (n-C18:1)  (cytosol)
   Genes: g.29565.CDS.298 or g.29565.CDS.579

142. Lysophospholipase L2 (2-acylglycerophosphotidate, n-C12:0), EC 3.1.1.5
   2-dodecanoyl-sn-glycerol 3-phosphate + Water -> laurate + Glycerol 3-phosphate + 2 proton  (cytosol)
   Genes: g.29565.CDS.298 or g.29565.CDS.579

143. Lysophospholipase L2 (2-acylglycerophosphotidate, n-C14:0), EC 3.1.1.5
   2-tetradecanoyl-sn-glycerol 3-phosphate + Water -> Glycerol 3-phosphate + 2 proton + tetradecanoate (n-C14:0)  (cytosol)
   Genes: g.29565.CDS.298 or g.29565.CDS.579

144. Lysophospholipase L2 (2-acylglycerophosphotidate, n-C14:1), EC 3.1.1.5
   2-tetradec-7-enoyl-sn-glycerol 3-phosphate + Water -> Glycerol 3-phosphate + 2 proton + tetradecenoate (n-C14:1)  (cytosol)
   Genes: g.29565.CDS.298 or g.29565.CDS.579

145. Lysophospholipase L2 (2-acylglycerophosphotidate, n-C16:0), EC 3.1.1.5
   2-hexadecanoyl-sn-glycerol 3-phosphate + Water -> Glycerol 3-phosphate + 2 proton + Hexadecanoate (n-C16:0)  (cytosol)
   Genes: g.29565.CDS.298 or g.29565.CDS.579

146. Lysophospholipase L2 (2-acylglycerophosphotidate, n-C16:1)
   2-hexadec-9-enoyl-sn-glycerol 3-phosphate + Water -> Glycerol 3-phosphate + 2 proton + Hexadecenoate (n-C16:1)  (cytosol)
   Genes: g.29565.CDS.298 or g.29565.CDS.579

147. Lysophospholipase L2 (2-acylglycerophosphotidate, n-C18:0), EC 3.1.1.5
   2-octadecanoyl-sn-glycerol 3-phosphate + Water -> Glycerol 3-phosphate + 2 proton + octadecanoate (n-C18:0)  (cytosol)
   Genes: g.29565.CDS.298 or g.29565.CDS.579

148. Lysophospholipase L2 (2-acylglycerophosphotidate, n-C18:1)
   2-octadec-11-enoyl-sn-glycerol 3-phosphate + Water -> Glycerol 3-phosphate + 2 proton + octadecenoate (n-C18:1)  (cytosol)
   Genes: g.29565.CDS.298 or g.29565.CDS.579

149. Lysophospholipase L2 (2-acylglycerophosphoethanolamine, n-C12:0)
   2-Acyl-sn-glycero-3-phosphoethanolamine (n-C12:0) + Water -> laurate + sn-Glycero-3-phosphoethanolamine + proton  (cytosol)
   Genes: g.29565.CDS.298 or g.29565.CDS.579

150. Lysophospholipase L2 (2-acylglycerophosphoethanolamine, n-C14:0)
   2-Acyl-sn-glycero-3-phosphoethanolamine (n-C14:0) + Water -> sn-Glycero-3-phosphoethanolamine + proton + tetradecanoate (n-C14:0)  (cytosol)
   Genes: g.29565.CDS.298 or g.29565.CDS.579

151. Lysophospholipase L2 (2-acylglycerophosphoethanolamine, n-C14:1)
   2-Acyl-sn-glycero-3-phosphoethanolamine (n-C14:1) + Water -> sn-Glycero-3-phosphoethanolamine + proton + tetradecenoate (n-C14:1)  (cytosol)
   Genes: g.29565.CDS.298 or g.29565.CDS.579

152. Lysophospholipase L2 (2-acylglycerophosphoethanolamine, n-C16:0), EC 3.1.1.5
   2-Acyl-sn-glycero-3-phosphoethanolamine (n-C16:0) + Water -> sn-Glycero-3-phosphoethanolamine + proton + Hexadecanoate (n-C16:0)  (cytosol)
   Genes: g.29565.CDS.298 or g.29565.CDS.579

153. Lysophospholipase L2 (2-acylglycerophosphoethanolamine, n-C16:1)
   2-Acyl-sn-glycero-3-phosphoethanolamine (n-C16:1) + Water -> sn-Glycero-3-phosphoethanolamine + proton + Hexadecenoate (n-C16:1)  (cytosol)
   Genes: g.29565.CDS.298 or g.29565.CDS.579

154. Lysophospholipase L2 (2-acylglycerophosphoethanolamine, n-C18:0), EC 3.1.1.5
   2-Acyl-sn-glycero-3-phosphoethanolamine (n-C18:0) + Water -> sn-Glycero-3-phosphoethanolamine + proton + octadecanoate (n-C18:0)  (cytosol)
   Genes: g.29565.CDS.298 or g.29565.CDS.579

155. Lysophospholipase L2 (2-acylglycerophosphoethanolamine, n-C18:1)
   2-Acyl-sn-glycero-3-phosphoethanolamine (n-C18:1) + Water -> sn-Glycero-3-phosphoethanolamine + proton + octadecenoate (n-C18:1)  (cytosol)
   Genes: g.29565.CDS.298 or g.29565.CDS.579

156. Lysophospholipase L2 (2-acylglycerophosphoglycerol, n-C12:0)
   2-Acyl-sn-glycero-3-phosphoglycerol (n-C12:0) + Water -> laurate + Glycerophosphoglycerol + proton  (cytosol)
   Genes: g.29565.CDS.298 or g.29565.CDS.579

157. Lysophospholipase L2 (2-acylglycerophosphoglycerol, n-C14:0)
   2-Acyl-sn-glycero-3-phosphoglycerol (n-C14:0) + Water -> Glycerophosphoglycerol + proton + tetradecanoate (n-C14:0)  (cytosol)
   Genes: g.29565.CDS.298 or g.29565.CDS.579

158. Lysophospholipase L2 (2-acylglycerophosphoglycerol, n-C14:1)
   2-Acyl-sn-glycero-3-phosphoglycerol (n-C14:1) + Water -> Glycerophosphoglycerol + proton + tetradecenoate (n-C14:1)  (cytosol)
   Genes: g.29565.CDS.298 or g.29565.CDS.579

159. Lysophospholipase L2 (2-acylglycerophosphoglycerol, n-C16:0)
   2-Acyl-sn-glycero-3-phosphoglycerol (n-C16:0) + Water -> Glycerophosphoglycerol + proton + Hexadecanoate (n-C16:0)  (cytosol)
   Genes: g.29565.CDS.298 or g.29565.CDS.579

160. Lysophospholipase L2 (2-acylglycerophosphoglycerol, n-C16:1)
   2-Acyl-sn-glycero-3-phosphoglycerol (n-C16:1) + Water -> Glycerophosphoglycerol + proton + Hexadecenoate (n-C16:1)  (cytosol)
   Genes: g.29565.CDS.298 or g.29565.CDS.579

161. Lysophospholipase L2 (2-acylglycerophosphoglycerol, n-C18:0)
   2-Acyl-sn-glycero-3-phosphoglycerol (n-C18:0) + Water -> Glycerophosphoglycerol + proton + octadecanoate (n-C18:0)  (cytosol)
   Genes: g.29565.CDS.298 or g.29565.CDS.579

162. Lysophospholipase L2 (2-acylglycerophosphoglycerol, n-C18:1)
   2-Acyl-sn-glycero-3-phosphoglycerol (n-C18:1) + Water -> Glycerophosphoglycerol + proton + octadecenoate (n-C18:1)  (cytosol)
   Genes: g.29565.CDS.298 or g.29565.CDS.579